One subsystem of . (ModelSEED/MicrobiomeNotebooks), a genome-scale metabolic model of Ruminococcus flavefaciens: 15 reactions and 13 genes.
The model file names no subsystems; reactions are grouped by the subsystem or pathway that their identifiers have in BiGG, VMH, KEGG or MetaCyc, so a group may be only a fragment of its pathway.

1. GTP 8,9-hydrolase, EC 3.5.4.16
   H2O + GTP => Formamidopyrimidine nucleoside triphosphate  (cytosol)
   Genes: KAAOMA_11800

2. formamidopyrimidine nucleoside triphosphate amidohydrolase, EC 3.5.4.16
   H2O + Formamidopyrimidine nucleoside triphosphate <=> Formate + H+ + 2,5-Diaminopyrimidine nucleoside triphosphate  (cytosol)
   Genes: KAAOMA_11800

3. 2,5-Diaminopyrimidine nucleoside triphosphate mutase, EC 3.5.4.16
   2,5-Diaminopyrimidine nucleoside triphosphate <=> 2,5-Diamino-6-(5'-triphosphoryl-3',4'-trihydroxy-2'-oxopentyl)- amino-4-oxopyrimidine  (cytosol)
   Genes: KAAOMA_11800

4. 2-Amino-4-hydroxy-6-(erythro-1,2,3-trihydroxypropyl) dihydropteridine triphosphate hydrolase, EC 3.5.4.16
   2,5-Diamino-6-(5'-triphosphoryl-3',4'-trihydroxy-2'-oxopentyl)- amino-4-oxopyrimidine => H2O + 7,8-Dihydroneopterin 3'-triphosphate  (cytosol)
   Genes: KAAOMA_11800

5. 2-Amino-4-hydroxy-6-(erythro-1,2,3-trihydroxypropyl) dihydropteridine triphosphate phosphohydrolase (alkaline optimum), EC 3.1.3.1
   3 H2O + 7,8-Dihydroneopterin 3'-triphosphate => 3 Phosphate + 3 H+ + Dihydroneopterin  (cytosol)
   Genes: KAAOMA_10530 or KAAOMA_11460 or KAAOMA_14490 or KAAOMA_16995

6. 2-amino-4-hydroxy-6-(D-erythro-1,2,3-trihydroxypropyl)-7,8-dihydropteridine glycolaldehyde-lyase, EC 4.1.2.25
   Dihydroneopterin => Glycolaldehyde + 6-hydroxymethyl dihydropterin  (cytosol)

7. ATP:2-amino-4-hydroxy-6-hydroxymethyl-7,8-dihydropteridine 6'-pyrophosphotransferase, EC 2.7.6.3
   ATP + 6-hydroxymethyl dihydropterin => AMP + H+ + 2-Amino-4-hydroxy-6-hydroxymethyl-7-8-dihydropteridinediphosphate  (cytosol)
   Genes: KAAOMA_16985

8. 2-amino-4-hydroxy-6-hydroxymethyl-7,8-dihydropteridine-diphosphate:4-aminobenzoate 2-amino-4-hydroxydihydropteridine-6-methenyltransferase, EC 2.5.1.15
   ABEE + 2-Amino-4-hydroxy-6-hydroxymethyl-7-8-dihydropteridinediphosphate => PPi + H+ + Dihydropteroate  (cytosol)
   Genes: KAAOMA_16990 or KAAOMA_16985

9. 2-amino-4-hydroxy-6-hydroxymethyl-7,8-dihydropteridine:4-aminobenzoate 2-amino-4-hydroxydihydropteridine-6-methenyltransferase, EC 2.5.1.15
   ABEE + 6-hydroxymethyl dihydropterin <=> H2O + Dihydropteroate  (cytosol)
   Genes: KAAOMA_16990 or KAAOMA_16985

10. 7,8-dihydropteroate:L-glutamate ligase (ADP-forming), EC 6.3.2.12, 6.3.2.17
   ATP + L-Glutamate + Dihydropteroate => ADP + Phosphate + H+ + Dihydrofolate  (cytosol)
   Genes: (KAAOMA_15210 or KAAOMA_19640) and (KAAOMA_15210 or KAAOMA_19640)

11. 7,8-dihydroneopterin 3'-triphosphate acetaldehyde-lyase (6-carboxy-5,6,7,8-tetrahydropterin and triphosphate-forming), EC 4.1.2.50
   H2O + 7,8-Dihydroneopterin 3'-triphosphate <=> H+ + Acetaldehyde + Triphosphate + 2-amino-4-oxo-3,4,5,6,7,8-hexahydropteridine-6-carboxylate  (cytosol)
   Genes: KAAOMA_11790

12. 6-carboxy-5,6,7,8-tetrahydropterin ammonia-lyase, EC 4.3.99.3
   H+ + 2-amino-4-oxo-3,4,5,6,7,8-hexahydropteridine-6-carboxylate => NH3 + 2-amino-4-oxo-4,7-dihydro-3H-pyrrolo[2,3-d]pyrimidine-5-carboxylate  (cytosol)
   Genes: KAAOMA_11795

13. 7-carboxy-7-carbaguanine:ammonia ligase (ADP-forming), EC 6.3.4.20
   ATP + NH3 + 2-amino-4-oxo-4,7-dihydro-3H-pyrrolo[2,3-d]pyrimidine-5-carboxylate => H2O + ADP + Phosphate + H+ + 7-Cyano-7-deazaguanine  (cytosol)
   Genes: KAAOMA_11805

14. 7-aminomethyl-7-carbaguanine:NADP+ oxidoreductase, EC 1.7.1.13
   2 NADP + Base Q <=> 2 NADPH + 3 H+ + 7-Cyano-7-deazaguanine  (cytosol)
   Genes: KAAOMA_11810

15. Tetrahydrofolate:L-glutamate gamma-ligase (ADP-forming), EC 6.3.2.17
   ATP + L-Glutamate + Tetrahydrofolate => ADP + Phosphate + H+ + THF-L-glutamate  (cytosol)
   Genes: KAAOMA_15210 or KAAOMA_19640

Genes: KAAOMA_16990, KAAOMA_16985, KAAOMA_11800, KAAOMA_10530, KAAOMA_11460, KAAOMA_14490, KAAOMA_16995, KAAOMA_15210, KAAOMA_19640, KAAOMA_11810, KAAOMA_11805, KAAOMA_11795, KAAOMA_11790

Subsystem: Folate biosynthesis